One subsystem of 1423749.3 (emmamglass/ProbioticsAndWomensHealth), a genome-scale metabolic model of Limosilactobacillus gastricus DSM 16045: 17 reactions and 7 genes.
The model file names no subsystems; reactions are grouped by the subsystem or pathway that their identifiers have in BiGG, VMH, KEGG or MetaCyc, so a group may be only a fragment of its pathway.
The model names genes by KEGG entries, such as lfe:LAF_0965. These are probably homologs, not this organism's own genes.

1. (2R,3S)-3-isopropylmalate:NAD+ oxidoreductase, EC 1.1.1.85
   3-Isopropylmalate + NAD <-> 2-isopropyl-3-oxosuccinate + NADH + H+  (cytosol)
   Genes: lfe:LAF_0965

2. Isopropylmalate Isomerase, EC 4.2.1.33
   3-Isopropylmalate <-> H2O + 2-Isopropylmaleate  (cytosol)
   Genes: lff:LBFF_1043 or lng:BSQ50_00180

3. Isopropylmalate Isomerase, EC 4.2.1.33
   2-Isopropylmalate <-> 2-Isopropylmaleate + H2O  (cytosol)
   Genes: lff:LBFF_1043 or lng:BSQ50_00180

4. (S)-2-acetolactate pyruvate-lyase (carboxylating), EC 2.2.1.6, 4.1.3.18
   2 Pyruvate + H+ -> CO2 + (2S)-2-hydroxy-2-methyl-3-oxobutanoate  (cytosol)
   Genes: lcy:LC20004_13570

5. (R)-2,3-Dihydroxy-3-methylbutanoate:NADP+ oxidoreductase (isomerizing), EC 1.1.1.86
   NADPH + H+ + (2S)-2-hydroxy-2-methyl-3-oxobutanoate <-> (2R)-2,3-dihydroxy-3-methylbutanoate + NADP  (cytosol)
   Genes: lhw:BSQ49_10205

6. (R)-2,3-Dihydroxy-3-methylbutanoate hydro-lyase, EC 4.2.1.9
   (2R)-2,3-dihydroxy-3-methylbutanoate -> H2O + 3-Methyl-2-oxobutanoate  (cytosol)
   Genes: lmal:LM596_10525

7. 2-Isopropylmalate Synthase, EC 2.3.3.13, 4.1.3.12
   3-Methyl-2-oxobutanoate + H2O + Acetyl-CoA -> 2-Isopropylmalate + CoA + H+  (cytosol)
   Genes: lng:BSQ50_05865

8. (S)-2-Acetolactate methylmutase, EC 1.1.1.86, 5.4.99.3
   (2S)-2-hydroxy-2-methyl-3-oxobutanoate <-> 2-Oxo-3-hydroxyisovalerate  (cytosol)
   Genes: lhw:BSQ49_10205

9. (R)-2,3-Dihydroxy-3-methylbutanoate:NADP+ oxidoreductase, EC 1.1.1.86
   NADP + 2,3-Dihydroxy-isovalerate <-> NADPH + H+ + 2-Oxo-3-hydroxyisovalerate  (cytosol)
   Genes: lhw:BSQ49_10205

10. (R)-2,3-Dihydroxy-3-methylpentanoate:NADP+ oxidoreductase, EC 1.1.1.86
   2,3-Dihydroxy-3-methylvalerate + NADP <-> NADPH + H+ + (R)-3-Hydroxy-3-methyl-2-oxopentanoate  (cytosol)
   Genes: lhw:BSQ49_10205

11. (S)-2-Aceto-2-hydroxybutanoate:NADP+ oxidoreductase (isomerizing), EC 1.1.1.86, 5.4.99.3
   2-Aceto-2-hydroxybutanoate <-> (R)-3-Hydroxy-3-methyl-2-oxopentanoate  (cytosol)
   Genes: lhw:BSQ49_10205

12. Dihydroxy-Acid Dehydratase, EC 4.2.1.9
   2,3-Dihydroxy-3-methylvalerate -> H2O + 3MOP  (cytosol)
   Genes: lmal:LM596_10525

13. rxn05109, EC 2.3.1.182
   H2O + Pyruvate + Acetyl-CoA -> CoA + H+ + D-Citramalate  (cytosol)

14. (R)-2-Methylmalate Hydro-Lyase, EC 4.2.1.35
   D-Citramalate <-> H2O + Citraconate  (cytosol)
   Genes: lff:LBFF_1043 or lng:BSQ50_00180

15. 2-methylmaleate hydratase
   Citraconate + H2O <-> D-erythro-3-Methylmalate  (cytosol)
   Genes: lff:LBFF_1043 or lng:BSQ50_00180

16. (2R,3S)-3-methylmalate:NAD+ oxidoreductase, EC 1.1.1.85
   D-erythro-3-Methylmalate + NAD -> NADH + CO2 + 2-Oxobutyrate  (cytosol)
   Genes: lfe:LAF_0965

17. Acetolactate Synthase, EC 2.2.1.6
   Pyruvate + H+ + 2-Oxobutyrate <-> CO2 + 2-Aceto-2-hydroxybutanoate  (cytosol)
   Genes: lcy:LC20004_13570

Subsystem: Valine, leucine and isoleucine biosynthesis